One subsystem of AGORA2 Bifidobacterium longum subsp longum 1 6B, a genome-scale metabolic model of Bifidobacterium longum subsp longum 1 6B, version 2.01: 16 reactions and 29 genes.

- Aminoacetaldehyde + H2O + NAD+ <=> Glycine + 2 H+ + NADH in the cytosol. aldehyde dehydrogenase (aminoacetaldehyde, nad[c]) (EC 1.2.1.3), encoded by HMPREF1313_RS02195 or WP_007056335.1.
- Acetaldehyde + CoA + NAD+ <=> Acetyl-CoA + H+ + NADH in the cytosol. acetaldehyde dehydrogenase (acetylating) (EC 1.2.1.10), encoded by HMPREF1313_RS08435.
- Acetyl-CoA + Carboxybiotin-carboxyl-carrier protein => Holocarboxylase (biotin covalent bound to Lys residue of apoC) + Malonyl-CoA in the cytosol. Acetyl-CoA:carbon-dioxide ligase (ADP-forming) (EC 6.4.1.2), encoded by HMPREF1313_RS04760 and HMPREF1313_RS04760.
- Acetyl-CoA + phosphate <=> Acetyl phosphate + CoA in the cytosol. phosphotransacetylase (EC 2.3.1.8), encoded by HMPREF1313_RS07750 or WP_007052029.1.
- Acetate + ATP <=> Acetyl phosphate + ADP in the cytosol. acetate kinase (EC 2.7.2.1), encoded by WP_007052028.1 or HMPREF1313_RS07745.
- Acetyl phosphate + H2O => Acetate + H+ + phosphate in the cytosol. acylphosphatase (2) (EC 3.6.1.7), encoded by HMPREF1313_RS0112025.
- (R)-Acetoin <=> (S)-Acetoin in the cytosol. (R)-Acetoin racemase, encoded by WP_007055745.1 or HMPREF1313_RS05435.
- NAD+ + (S)-2-Hydroxyglutarate <=> 2-Oxoglutarate + H+ + NADH in the cytosol. (S)-alpha-hydroxyglutarate dehydrogenase, encoded by HMPREF1313_RS08395.
- D-Glyceraldehyde + H+ + NADH <=> Glycerol + NAD+ in the cytosol. alcohol dehydrogenase (glycerol) (EC 1.1.1.1), encoded by HMPREF1313_RS08435 or WP_007056279.1 or WP_007052607.1 or HMPREF1313_RS02520.
- butanol + NAD+ <=> Butanal + H+ + NADH in the cytosol. alcohol dehydrogenase (butanol) (EC 1.1.1.-), encoded by unknown gene and (HMPREF1313_RS11150 or HMPREF1313_RS06185).
- glycolaldehyde + H+ + NADH <=> 1,2-Ethanediol + NAD+ in the cytosol. Lactaldehyde reductase (glycolaldehyde), encoded by WP_007052368.1 or HMPREF1313_RS08915.
- 2 Ferricytochrome c + L-lactate => 2 Ferrocytochrome C + 2 H+ + Pyruvate in the cytosol. L-Lactate dehydrogenase, irreversible, encoded by WP_007052533.1 or WP_007056108.1 or HMPREF1313_RS00670 or HMPREF1313_RS03960.
- CoA + Pyruvate => Acetyl-CoA + Formate in the cytosol. pyruvate formate lyase (EC 2.3.1.54), encoded by HMPREF1313_RS08220 or HMPREF1313_RS08225.
- L-lactate + Ubiquinone-8 => Pyruvate + Ubiquinol-8 in the cytosol. L-Lactate dehydrogenase (ubiquinone) (EC 1.1.2.3), encoded by HMPREF1313_RS03960 or WP_007052533.1 or HMPREF1313_RS00670 or WP_007056108.1.
- L-lactate + Menaquinone 8 => Menaquinol 8 + Pyruvate in the cytosol. L-Lactate dehydrogenase (menaquinone) (EC 1.1.2.3), encoded by WP_007056108.1 or HMPREF1313_RS00670 or WP_007052533.1 or HMPREF1313_RS03960.
- CO2 + H2O + Phosphoenolpyruvate => H+ + Oxaloacetate + phosphate in the cytosol. phosphoenolpyruvate carboxylase (EC 4.1.1.31), encoded by WP_007054561.1 or HMPREF1313_RS00245 or HMPREF1313_RS00255 or WP_007056560.1.

Genes: HMPREF1313_RS02195, WP_007056335.1, HMPREF1313_RS08435, HMPREF1313_RS04760, WP_007052028.1, HMPREF1313_RS07745, WP_007055745.1, HMPREF1313_RS05435, HMPREF1313_RS0112025, HMPREF1313_RS08395, WP_007056279.1, WP_007052607.1, HMPREF1313_RS02520, HMPREF1313_RS11150, HMPREF1313_RS06185, WP_007052368.1, HMPREF1313_RS08915, WP_007052533.1, WP_007056108.1, HMPREF1313_RS00670, HMPREF1313_RS03960, HMPREF1313_RS08220, HMPREF1313_RS08225, WP_007054561.1, HMPREF1313_RS00245, HMPREF1313_RS00255, WP_007056560.1, HMPREF1313_RS07750, WP_007052029.1

Subsystem: Pyruvate metabolism